lista-GEM (LabFisUFV/lista-GEM): Amino sugar and nucleotide sugar metabolism
Organism: an organism or community that the file does not name
21 reactions and 25 genes.
The model file names no subsystems; reactions are grouped by the subsystem or pathway that their identifiers have in BiGG, VMH, KEGG or MetaCyc, so a group may be only a fragment of its pathway.

1. galactokinase, EC 2.7.1.6
   ATP + D-galactose => ADP + alpha-D-galactose 1-phosphate + H+  (cytoplasm)
   Genes: ODQ69624.1 or ODQ69626.1 or ODQ72716.1
   Note: Identified from homology to Yarrowia lipolytica

2. galactose-1-phosphate uridylyltransferase, EC 2.7.7.12
   alpha-D-galactose 1-phosphate + H+ + UTP => diphosphate + UDP-D-galactose  (cytoplasm)
   Genes: ODQ69623.1
   Note: Included by getModelFromHomology

3. UDPglucose 4-epimerase, EC 5.1.3.2, 5.1.3.3
   UDP-D-glucose <=> UDP-D-galactose  (cytoplasm)
   Genes: ODQ69622.1
   Note: Included by getModelFromHomology

4. UDPglucose--hexose-1-phosphate uridylyltransferase, EC 2.7.7.12
   alpha-D-galactose 1-phosphate + UDP-D-glucose <=> D-glucose 1-phosphate + UDP-D-galactose  (cytoplasm)
   Genes: ODQ69623.1
   Note: Included by getModelFromHomology

5. phosphoglucomutase, EC 5.4.2.2
   D-glucose 6-phosphate <=> D-glucose 1-phosphate  (cytoplasm)
   Genes: ODQ72706.1
   Note: Included by getModelFromHomology

6. UTP-glucose-1-phosphate uridylyltransferase, EC 2.7.7.9
   D-glucose 1-phosphate + H+ + UTP <=> diphosphate + UDP-D-glucose  (cytoplasm)
   Genes: ODQ75666.1
   Note: Included by getModelFromHomology

7. hexokinase (D-fructose:ATP), EC 2.7.1.1
   ATP + D-fructose => ADP + D-fructose 6-phosphate + H+  (cytoplasm)
   Genes: ODQ72957.1 or ODQ76220.1
   Note: Included by getModelFromHomology

8. glucose-6-phosphate isomerase, EC 5.3.1.9
   D-glucose 6-phosphate <=> D-fructose 6-phosphate  (cytoplasm)
   Genes: ODQ75626.1
   Note: Included by getModelFromHomology

9. glutamine-fructose-6-phosphate transaminase, EC 2.6.1.16
   D-fructose 6-phosphate + L-glutamine => alpha-D-glucosamine 6-phosphate + L-glutamate  (cytoplasm)
   Genes: ODQ70385.1 or ODQ70390.1
   Note: Included by getModelFromHomology

10. N-acetylglucosamine-6-phosphate synthase, EC 2.3.1.4
   acetyl-CoA + alpha-D-glucosamine 6-phosphate <=> coenzyme A + H+ + N-acetyl-D-glucosamine 6-phosphate  (cytoplasm)
   Genes: ODQ68835.1
   Note: Included by getModelFromHomology

11. phosphoacetylglucosamine mutase, EC 5.4.2.3
   N-acetyl-D-glucosamine 6-phosphate <=> N-acetyl-alpha-D-glucosamine 1-phosphate  (cytoplasm)
   Genes: ODQ73541.1
   Note: Included by getModelFromHomology

12. UDP-N-acetylglucosamine diphosphorylase, EC 2.7.7.23
   H+ + N-acetyl-alpha-D-glucosamine 1-phosphate + UTP <=> diphosphate + UDP-N-acetyl-alpha-D-glucosamine  (cytoplasm)
   Genes: ODQ76721.1
   Note: Included by getModelFromHomology

13. chitin synthase, EC 2.4.1.16
   UDP-N-acetyl-alpha-D-glucosamine => chitin + H+ + UDP  (cytoplasm)
   Genes: ODQ72038.1 or ODQ72484.1 or ODQ73676.1 or ODQ74630.1 or ODQ76739.1 or ODQ76740.1
   Note: Included by getModelFromHomology

14. phosphoglucosamine mutase, EC 5.4.2.3
   alpha-D-glucosamine 1-phosphate <=> alpha-D-glucosamine 6-phosphate  (cytoplasm)
   Genes: ODQ73541.1
   Note: Included by getModelFromHomology

15. mannose-6-phosphate isomerase, EC 5.3.1.8
   D-mannose 6-phosphate <=> D-fructose 6-phosphate  (cytoplasm)
   Genes: ODQ73549.1
   Note: Included by getModelFromHomology

16. hexokinase (D-glucose:ATP), EC 2.7.1.1, 2.7.1.2
   ATP + D-glucose => ADP + D-glucose 6-phosphate + H+  (cytoplasm)
   Genes: ODQ72957.1 or ODQ76220.1
   Note: Included by getModelFromHomology

17. hexokinase (D-mannose:ATP), EC 2.7.1.1
   ATP + D-mannose => ADP + D-mannose 6-phosphate + H+  (cytoplasm)
   Genes: ODQ72957.1 or ODQ76220.1
   Note: Included by getModelFromHomology

18. phosphomannomutase, EC 5.4.2.8
   D-mannose 1-phosphate <=> D-mannose 6-phosphate  (cytoplasm)
   Genes: ODQ73238.1
   Note: Included by getModelFromHomology

19. mannose-1-phosphate guanylyltransferase, EC 2.7.7.13
   D-mannose 1-phosphate + GTP + H+ => diphosphate + GDP-alpha-D-mannose  (cytoplasm)
   Genes: ODQ72453.1
   Note: Included by getModelFromHomology

20. phosphopentomutase, EC 5.4.2.2, 5.4.2.7
   alpha-D-ribose 1-phosphate(2-) <=> ribose-5-phosphate  (cytoplasm)
   Genes: ODQ72706.1 or ODQ73134.1
   Note: Included by getModelFromHomology

21. ATP:D-glucosamine 6-phosphotransferase, EC 2.7.1.1
   D-glucosamine + ATP => ADP + alpha-D-glucosamine 6-phosphate + H+  (cytoplasm)
   Genes: ODQ72957.1 or ODQ76220.1
   Note: Included by getModelFromHomology